protein (wtscott31/megasphaera-mjr8396c-gem): palmitate biosynthesis I (type I fatty acid synthase)
Organism: an organism or community that the file does not name
40 reactions and 6 genes.

reaction | equation | compartment | EC | gene rule | PMID
Butyryl-[acyl-carrier protein]:malonyl-CoA C-acyltransferase(decarboxylating, oxoacyl- and enoyl-reducing) | H+ + NADH + But-2-enoyl-[acyl-carrier protein] => NAD + Butyryl-ACP | cytosol | 2.3.1.85, 2.3.1.86 | WP_003809451.1 or WP_033499457.1 or WP_038444020.1 or WP_038444429.1 or WP_038445168.1 | -
butyryl-[acyl-carrier protein]:malonyl-[acyl-carrier-protein] C-acyltransferase (decarboxylating) | H+ + Butyryl-ACP + Malonyl-acyl-carrierprotein- => CO2 + 3-Oxohexanoyl-[acp] + ACP | cytosol | 2.3.1.85, 2.3.1.86 | WP_003809451.1 or WP_033499457.1 or WP_038444429.1 or WP_038445168.1 | -
(3R)-3-Hydroxyhexanoyl-[acyl-carrier-protein]:NADP+ oxidoreductase | NADP + D-3-Hydroxyhexanoyl-[acp] <=> H+ + NADPH + 3-Oxohexanoyl-[acp] | cytosol | 2.3.1.85, 2.3.1.86 | WP_003809451.1 or WP_033499457.1 or WP_038444020.1 or WP_038444429.1 or WP_038445168.1 | -
acetyl-CoA:[acyl-carrier-protein] S-acetyltransferase | Acetyl-CoA + ACP <=> CoA + Acetyl-ACP | cytosol | 2.3.1.85, 2.3.1.86 | WP_003809451.1 or WP_033499457.1 or WP_038444429.1 or WP_038445168.1 | -
Acyl-[acyl-carrier-protein]:malonyl-[acyl-carrier-protein] C-acyltransferase (decarboxylating) | H+ + Malonyl-acyl-carrierprotein- + Acetyl-ACP => CO2 + Acetoacetyl-ACP + ACP | cytosol | 2.3.1.85, 2.3.1.86 | WP_003809451.1 or WP_033499457.1 or WP_038444429.1 or WP_038445168.1 | -
(3R)-3-Hydroxybutanoyl-[acyl-carrier protein]:NADP+ oxidoreductase | NADP + (R)-3-Hydroxybutanoyl-[acyl-carrier protein] <=> H+ + NADPH + Acetoacetyl-ACP | cytosol | 2.3.1.85, 2.3.1.86 | WP_003809451.1 or WP_033499457.1 or WP_038444020.1 or WP_038444429.1 or WP_038445168.1 | -
Malonyl-CoA:[acyl-carrier-protein] S-malonyltransferase | Malonyl-CoA + ACP => CoA + Malonyl-acyl-carrierprotein- | cytosol | 2.3.1.85, 2.3.1.86 | WP_003809451.1 or WP_033499457.1 or WP_038444429.1 or WP_038445168.1 | -
Octanoyl-[acyl-carrier protein]:malonyl-[acyl-carrier-protein] C-acyltransferase (decarboxylating) | H+ + Octanoyl-ACP + Malonyl-acyl-carrierprotein- => CO2 + 3-oxodecanoyl-acp + ACP | cytosol | 2.3.1.85, 2.3.1.86 | WP_003809451.1 or WP_033499457.1 or WP_038444429.1 or WP_038445168.1 | -
(3R)-3-Hydroxydecanoyl-[acyl-carrier-protein]:NADP+ oxidoreductase | H+ + NADPH + 3-oxodecanoyl-acp => NADP + (R)-3-Hydroxydecanoyl-[acyl-carrier protein] | cytosol | 2.3.1.85, 2.3.1.86 | WP_003809451.1 or WP_033499457.1 or WP_038444020.1 or WP_038444429.1 or WP_038445168.1 | -
(3R)-3-Hydroxybutanoyl-[acyl-carrier-protein] hydro-lyase | (R)-3-Hydroxydecanoyl-[acyl-carrier protein] <=> H2O + (2E)-Decenoyl-[acp] | cytosol | 2.3.1.85, 2.3.1.86 | WP_003809451.1 or WP_033499457.1 or WP_038444020.1 or WP_038444429.1 or WP_038445168.1 | -
Decanoyl-[acyl-carrier protein]:malonyl-CoA C-acyltransferase(decarboxylating, oxoacyl- and enoyl-reducing) | H+ + NADH + (2E)-Decenoyl-[acp] => NAD + Decanoyl-ACP | cytosol | 2.3.1.85, 2.3.1.86 | WP_003809451.1 or WP_033499457.1 or WP_038444020.1 or WP_038444429.1 or WP_038445168.1 | -
Decanoyl-[acyl-carrier protein]:malonyl-[acyl-carrier-protein] C-acyltransferase (decarboxylating) | H+ + Decanoyl-ACP + Malonyl-acyl-carrierprotein- => CO2 + 3-oxododecanoyl-acp + ACP | cytosol | 2.3.1.85, 2.3.1.86 | WP_003809451.1 or WP_033499457.1 or WP_038444429.1 or WP_038445168.1 | -
(3R)-3-Hydroxydodecanoyl-[acyl-carrier-protein]:NADP+ oxidoreductase | NADP + D-3-Hydroxydodecanoyl-[acp] <=> H+ + NADPH + 3-oxododecanoyl-acp | cytosol | 2.3.1.85, 2.3.1.86 | WP_003809451.1 or WP_033499457.1 or WP_038444020.1 or WP_038444429.1 or WP_038445168.1 | -
fatty-acyl-ACP hydrolase | H2O + Decanoyl-ACP => H+ + ACP + Decanoate | cytosol | 3.1.2.14 | - | -
Decanoyl-[acyl-carrier protein]:malonyl-CoA C-acyltransferase(decarboxylating, oxoacyl- and enoyl-reducing and thioester-hydrolysing) | H+ + NADPH + (2E)-Decenoyl-[acp] => NADP + Decanoyl-ACP | cytosol | 2.3.1.85, 2.3.1.86 | WP_003809451.1 or WP_033499457.1 or WP_038444020.1 or WP_038444429.1 or WP_038445168.1 | -
Tetradecanoyl-[acyl-carrier protein]:malonyl-[acyl-carrier-protein] C-acyltransferase (decarboxylating) | H+ + Myristoyl-ACP + Malonyl-acyl-carrierprotein- => CO2 + 3-oxohexadecanoyl-acp + ACP | cytosol | 2.3.1.85, 2.3.1.86 | WP_003809451.1 or WP_033499457.1 or WP_038444429.1 or WP_038445168.1 | -
(3R)-3-Hydroxypalmitoyl-[acyl-carrier-protein]:NADP+ oxidoreductase | NADP + R-3-hydroxypalmitoyl-acyl-carrierprotein- <=> H+ + NADPH + 3-oxohexadecanoyl-acp | cytosol | 2.3.1.85, 2.3.1.86 | WP_003809451.1 or WP_033499457.1 or WP_038444020.1 or WP_038444429.1 or WP_038445168.1 | -
dodecanoyl-[acyl-carrier-protein]:malonyl-[acyl-carrier-protein] C-acyltransferase (decarboxylating) | H+ + Dodecanoyl-ACP + Malonyl-acyl-carrierprotein- => CO2 + 3-oxotetradecanoyl-acp + ACP | cytosol | 2.3.1.85, 2.3.1.86 | WP_003809451.1 or WP_033499457.1 or WP_038444429.1 or WP_038445168.1 | -
(3R)-3-Hydroxytetradecanoyl-[acyl-carrier-protein]:NADP+ oxidoreductase | NADP + HMA <=> H+ + NADPH + 3-oxotetradecanoyl-acp | cytosol | 2.3.1.85, 2.3.1.86 | WP_003809451.1 or WP_033499457.1 or WP_038444020.1 or WP_038444429.1 or WP_038445168.1 | -
hexanoyl-[acyl-carrier protein]:malonyl-[acyl-carrier-protein] C-acyltransferase (decarboxylating) | H+ + Hexanoyl-ACP + Malonyl-acyl-carrierprotein- => CO2 + 3-oxooctanoyl-acp + ACP | cytosol | 2.3.1.85, 2.3.1.86 | WP_003809451.1 or WP_033499457.1 or WP_038444429.1 or WP_038445168.1 | -
(3R)-3-Hydroxyoctanoyl-[acyl-carrier-protein]:NADP+ oxidoreductase | NADP + (R)-3-Hydroxyoctanoyl-[acyl-carrier protein] <=> H+ + NADPH + 3-oxooctanoyl-acp | cytosol | 2.3.1.85, 2.3.1.86 | WP_003809451.1 or WP_033499457.1 or WP_038444020.1 or WP_038444429.1 or WP_038445168.1 | -
Dodecanoyl-[acyl-carrier protein]:malonyl-CoA C-acyltransferase(decarboxylating, oxoacyl- and enoyl-reducing) | H+ + NADH + (2E)-Dodecenoyl-[acp] => NAD + Dodecanoyl-ACP | cytosol | 2.3.1.85, 2.3.1.86 | WP_003809451.1 or WP_033499457.1 or WP_038444020.1 or WP_038444429.1 or WP_038445168.1 | -
Dodecanoyl-[acyl-carrier-protein] hydrolase | H2O + Dodecanoyl-ACP => H+ + ACP + ddca | cytosol | 3.1.2.21 | WP_038445502.1 | -
(3R)-3-Hydroxybutanoyl-[acyl-carrier-protein] hydro-lyase | D-3-Hydroxyhexanoyl-[acp] <=> H2O + (2E)-Hexenoyl-[acp] | cytosol | 2.3.1.85, 2.3.1.86 | WP_003809451.1 or WP_033499457.1 or WP_038444020.1 or WP_038444429.1 or WP_038445168.1 | -
Hexanoyl-[acyl-carrier protein]:malonyl-CoA C-acyltransferase(decarboxylating, oxoacyl- and enoyl-reducing) | H+ + NADH + (2E)-Hexenoyl-[acp] => NAD + Hexanoyl-ACP | cytosol | 2.3.1.85, 2.3.1.86 | WP_003809451.1 or WP_033499457.1 or WP_038444020.1 or WP_038444429.1 or WP_038445168.1 | -
Hexanoyl-[acyl-carrier protein]:oxoacyl- and enoyl-reducing and thioester-hydrolysing) | H+ + NADPH + (2E)-Hexenoyl-[acp] => NADP + Hexanoyl-ACP | cytosol | 2.3.1.85, 2.3.1.86 | WP_003809451.1 or WP_033499457.1 or WP_038444020.1 or WP_038444429.1 or WP_038445168.1 | -
(3R)-3-Hydroxypalmitoyl-[acyl-carrier-protein] hydro-lyase | R-3-hydroxypalmitoyl-acyl-carrierprotein- <=> H2O + (2E)-Hexadecenoyl-[acp] | cytosol | 2.3.1.85, 2.3.1.86 | WP_003809451.1 or WP_033499457.1 or WP_038444020.1 or WP_038444429.1 or WP_038445168.1 | -
Hexadecanoyl-[acyl-carrier protein]:malonyl-CoA C-acyltransferase(decarboxylating, oxoacyl- and enoyl-reducing) | H+ + NADH + (2E)-Hexadecenoyl-[acp] => NAD + hexadecanoyl-acp | cytosol | 2.3.1.85, 2.3.1.86 | WP_003809451.1 or WP_033499457.1 or WP_038444020.1 or WP_038444429.1 or WP_038445168.1 | -
Hexadecanoyl-[acyl-carrier protein:malonyl-CoA C-acyltransferase(decarboxylating, oxoacyl- and enoyl-reducing and thioester-hydrolysing) | H+ + NADPH + (2E)-Hexadecenoyl-[acp] => NADP + hexadecanoyl-acp | cytosol | 2.3.1.85, 2.3.1.86 | WP_003809451.1 or WP_033499457.1 or WP_038444020.1 or WP_038444429.1 or WP_038445168.1 | -
(3R)-3-Hydroxybutanoyl-[acyl-carrier-protein] hydro-lyase | (R)-3-Hydroxyoctanoyl-[acyl-carrier protein] => H2O + (2E)-Octenoyl-[acp] | cytosol | 2.3.1.85, 2.3.1.86 | WP_003809451.1 or WP_033499457.1 or WP_038444020.1 or WP_038444429.1 or WP_038445168.1 | -
Octanoyl-[acyl-carrier protein]:malonyl-CoA C-acyltransferase(decarboxylating, oxoacyl- and enoyl-reducing) | H+ + NADH + (2E)-Octenoyl-[acp] => NAD + Octanoyl-ACP | cytosol | 2.3.1.85, 2.3.1.86 | WP_003809451.1 or WP_033499457.1 or WP_038444020.1 or WP_038444429.1 or WP_038445168.1 | -
fatty-acyl-ACP hydrolase | H2O + Octanoyl-ACP => H+ + ACP + octanoate | cytosol | 3.1.2.14 | - | -
Octanoyl-[acyl-carrier protein]:malonyl-CoA C-acyltransferase(decarboxylating, oxoacyl- and enoyl-reducing and thioester-hydrolysing) | H+ + NADPH + (2E)-Octenoyl-[acp] => NADP + Octanoyl-ACP | cytosol | 2.3.1.85, 2.3.1.86 | WP_003809451.1 or WP_033499457.1 or WP_038444020.1 or WP_038444429.1 or WP_038445168.1 | -
(3R)-3-Hydroxypalmitoyl-[acyl-carrier-protein] hydro-lyase | HMA <=> H2O + (2E)-Tetradecenoyl-[acp] | cytosol | 2.3.1.85, 2.3.1.86 | WP_003809451.1 or WP_033499457.1 or WP_038444020.1 or WP_038444429.1 or WP_038445168.1 | -
Tetradecanoyl-[acyl-carrier protein]:malonyl-CoA C-acyltransferase(decarboxylating, oxoacyl- and enoyl-reducing) | H+ + NADH + (2E)-Tetradecenoyl-[acp] => NAD + Myristoyl-ACP | cytosol | 2.3.1.85, 2.3.1.86 | WP_003809451.1 or WP_033499457.1 or WP_038444020.1 or WP_038444429.1 or WP_038445168.1 | -
fatty-acyl-ACP hydrolase | H2O + Myristoyl-ACP => H+ + ACP + Myristic acid | cytosol | 3.1.2.14 | - | -
Tetradecanoyl-[acyl-carrier protein]:malonyl-CoA C-acyltransferase(decarboxylating, oxoacyl- and enoyl-reducing and thioester-hydrolysing) | H+ + NADPH + (2E)-Tetradecenoyl-[acp] => NADP + Myristoyl-ACP | cytosol | 2.3.1.85, 2.3.1.86 | WP_003809451.1 or WP_033499457.1 or WP_038444020.1 or WP_038444429.1 or WP_038445168.1 | -
Dodecanoyl-[acyl-carrier protein]: malonyl-CoA C-acyltransferase(decarboxylating, oxoacyl- and enoyl-reducing and thioester-hydrolysing) | H+ + NADPH + (2E)-Dodecenoyl-[acp] => NADP + Dodecanoyl-ACP | cytosol | 2.3.1.85, 2.3.1.86 | WP_003809451.1 or WP_033499457.1 or WP_038444020.1 or WP_038444429.1 or WP_038445168.1 | -
fatty-acyl-ACP hydrolase | H2O + Octadecanoyl-ACP => H+ + ACP + ocdca | cytosol | 3.1.2.14 | - | -
RXN-9548 | H2O + Stearoyl-[acyl-carrier protein] => H+ + ACP + ocdca | cytosol | 3.1.2.14 | - | -

Genes: WP_003809451.1, WP_033499457.1, WP_038444020.1, WP_038444429.1, WP_038445168.1, WP_038445502.1